38347.3 (emmamglass/PATHGENN): Nitrogen metabolism
Organism: Leptospira interrogans serovar Hardjo-prajitno
8 reactions and 13 genes.
The model file names no subsystems; reactions are grouped by the subsystem or pathway that their identifiers have in BiGG, VMH, KEGG or MetaCyc, so a group may be only a fragment of its pathway.
Gene identifiers with a prefix, such as lis:LIL_12976, appear to be sequence matches in KEGG and can belong to other species.

reaction | equation | compartment | EC | gene rule | PMID
ATP:carbamate phosphotransferase | Carbamate + ATP ⇌ ADP + Carbamoylphosphate | cytosol | 2.7.2.2 | lis:LIL_12976 or ctc:CTC_01706 or haxi:HAALTHF_04080n or lil:LA_1239 | -
reduced ferredoxin:dinitrogen oxidoreductase (ATP-hydrolysing) | N2 + 16 H2O + 16 ATP + 8 Reducedferredoxin ⇌ 16 ADP + 16 Phosphate + 2 NH3 + 6 H+ + 8 Oxidizedferredoxin + H2 | cytosol | 1.18.6.1 | metf:CFE53_03355 or ctyk:CTK_C15030 or mey:TM49_15590 or ceu:A7L45_06245 | -
Hydroxylamine Reductase (Nadh) | Hydroxylamine + NADH + 2 H+ → H2O + NAD + NH3 | cytosol | 1.7.1.10, 1.7.99.1 | cle:Clole_1194 | -
ethylnitronate:oxygen 2-oxidoreductase (nitrite-forming) | Ethylnitronate + O2 + H+ + FMNH2 ⇌ H2O + FMN + Acetaldehyde + Nitrite | cytosol | 1.13.12.16 | lil:LA_2727 | -
Nitrite Reductase (No-Forming) | Nitrite + H+ + Cytochrome c2+ ⇌ NO + H2O + Cytochrome c3+ | cytosol | 1.7.2.1 | lkm:EFP84_17850 | -
ammonia:ferricytochrome-c oxidoreductase | 2 H2O + NH3 + 6 Cytochrome c3+ ⇌ 7 H+ + Nitrite + 6 Cytochrome c2+ | cytosol | 1.7.2.2 | fcl:A4G17_00490 | -
Nitric-Oxide:Oxidized Azurin Oxidoreductase | Oxidized azurin + H2O + NO ⇌ Reduced azurin + H+ + Nitrite | cytosol | 1.7.2.1 | lkm:EFP84_17850 | -
ammonium-hydroxide:NADP+ oxidoreductase | 3 NADH + 4 H+ + Nitrite → NH4OH + H2O + 3 NAD | cytosol | 1.7.1.4 | gog:C1280_15680 | -

Genes: lkm:EFP84_17850, lis:LIL_12976, ctc:CTC_01706, haxi:HAALTHF_04080n, lil:LA_1239, metf:CFE53_03355, ctyk:CTK_C15030, mey:TM49_15590, ceu:A7L45_06245, fcl:A4G17_00490, cle:Clole_1194, lil:LA_2727, gog:C1280_15680